One subsystem of iCre1355_mixo (FarukEfe/McMasterU-iGEM-2025-Modelling), a genome-scale metabolic model of Chlamydomonas reinhardtii: 3 reactions and 1 gene.

1. malate synthase, chloroplast, EC 2.3.3.9
   Acetyl-CoA + Glyoxylate + H2O => CoA + H+ + L-Malate  (chloroplast)
   Genes: Cre03.g144807.t1.1

2. malate synthase, mitochondrial, EC 2.3.3.9
   Acetyl-CoA + Glyoxylate + H2O => CoA + H+ + L-Malate  (mitochondria)
   Genes: Cre03.g144807.t1.1

3. malate synthase, glyoxysomal
   Acetyl-CoA + Glyoxylate + H2O => CoA + H+ + L-Malate  (glyoxysome)
   Genes: Cre03.g144807.t1.1

Subsystem: Glyoxylate metabolism;Pyruvate metabolism